Heme synthesis in Escherichia coli KTE146
Subsystem of AGORA2 Escherichia coli KTE146, a genome-scale metabolic model of Escherichia coli KTE146, version 2.01. It holds 9 reactions and 12 genes.

1. Ferrochelatase, Cytosol
   Fe2+ + Protoporphyrin => 2 H+ + Protoheme  (cytosol)
   Genes: A311_RS18990

2. Heme O synthase, EC 2.5.1.-
   Farnesyl diphosphate + H2O + Protoheme => Heme O + Diphosphate  (cytosol)
   Genes: A311_RS19220

3. glutamate-1-semialdehyde aminotransferase, EC 5.4.3.8
   L-Glutamate 1-semialdehyde <=> 5-Amino-4-oxopentanoate  (cytosol)
   Genes: A311_RS20685

4. Porphobilinogen Synthase, EC 4.2.1.24
   2 5-Amino-4-oxopentanoate => 2 H2O + H+ + Porphobilinogen  (cytosol)
   Genes: A311_RS19510 or WP_000444010.1

5. Hydroxymethylbilane Synthase, EC 2.5.1.61, 4.3.1.8
   H2O + 4 Porphobilinogen => Hydroxymethylbilane + 4 Ammonium  (cytosol)
   Genes: A311_RS00855

6. Uroporphyrinogen-Iii Synthase, EC 4.2.1.75
   Hydroxymethylbilane => H2O + Uroporphyrinogen III  (cytosol)
   Genes: (WP_001604293.1 or A311_RS00860) or (WP_001601710.1 or A311_RS19680)

7. Uroporphyrinogen Decarboxylase (Uroporphyrinogen Iii), EC 4.1.1.37
   4 H+ + Uroporphyrinogen III => 4 CO2 + Coproporphyrinogen III  (cytosol)
   Genes: A311_RS23740

8. Coproporphyrinogen Oxidase (O2 Required), EC 1.3.3.3
   Coproporphyrinogen III + 2 H+ + O2 => 2 CO2 + 2 H2O + Protoporphyrinogen IX  (cytosol)
   Genes: A311_RS08945

9. uroporphyrinogen decarboxylase (uroporphyrinogen I), EC 4.1.1.37
   UroporphyrinogenI + 4 H+ => 4 CO2 + Coproporphyrinogen I  (cytosol)
   Genes: A311_RS23740